P2_G9 (Mvgnu/glyclact): 4 hydroxyphenylacetate catabolism
Organism: an organism or community that the file does not name
7 reactions and 1 gene.
The model file names no subsystems; reactions are grouped by the subsystem or pathway that their identifiers have in BiGG, VMH, KEGG or MetaCyc, so a group may be only a fragment of its pathway.

- 4-Hydroxyphenylacetate + H+ + NADH + O2 → 3-4-Dihydroxyphenylacetate + H2O + NAD+ in the cytosol. 4 hydroxyphenylacetate 3 monooxygenase nadh (EC 1.14.14.9), no gene assigned.
- 3-4-Dihydroxyphenylacetate + O2 → 2-Hydroxy-5-carboxymethylmuconate-Semialdehyde + H+ in the cytosol. 3 4 dihydroxyphenylacetate 2 3 dioxygenase (EC 1.13.11.15), no gene assigned.
- 2-Hydroxy-5-carboxymethylmuconate-Semialdehyde + H2O + NAD+ → 5-Carboxymethyl-2-hydroxymuconate + 2 H+ + NADH in the cytosol. 4 carboxy 2 hydroxymuconate 6 semialdehyde dehydrogenase (EC 1.1.1.312, 1.2.1.60), no gene assigned.
- 5-Carboxymethyl-2-hydroxymuconate → 5-Carboxy-2-oxohept-3-enedioate in the cytosol. 5 carboxymethyl 2 hydroxymuconate delta isomerase (EC 5.3.3.10), no gene assigned.
- 5-Carboxy-2-oxohept-3-enedioate + H+ → 2-Hydroxyhepta-2-4-dienedioate + CO2 in the cytosol. 5 carboxy 2 oxohept 3 enedioate decarboxylation, encoded by KEHDBFFF_01828.
- 2-Hydroxyhepta-2-4-dienedioate + H2O → 4-Hydroxy-2-ketopimelate in the cytosol. 2hh24dd hydratase, no gene assigned.
- 4-Hydroxy-2-ketopimelate → Pyruvate + Succinic semialdehyde in the cytosol. 4h2kpi Lyase (EC 4.1.2.52), no gene assigned.